Biotin metabolism in Pseudomonas sp. UW4
Subsystem of Path2Models BMID000000142352, a genome-scale metabolic model of Pseudomonas sp. UW4. It holds 17 reactions and 23 genes.
The model assigns no subsystems; reactions are grouped by the KEGG pathway of their KEGG reaction, so a group may be only a fragment of its pathway. Arrows are two-way because the pipeline did not curate directions.

- H(+) + AMP + Holo-[carboxylase] <=> biotinyl-5'-AMP + Apo-[carboxylase] in the intracellular. Biotinyl-5'-AMP:apo-[carboxylase] ligase (AMP-forming) (EC 6.3.4.10, 6.3.4.11, 6.3.4.15, 6.3.4.9), encoded by PputUW4_04900.
- H(+) + ATP + biotin <=> diphosphate(3-) + biotinyl-5'-AMP in the intracellular. biotin:CoA ligase (AMP-forming) (EC 6.2.1.11, 6.3.4.10, 6.3.4.11, 6.3.4.15, 6.3.4.9), encoded by PputUW4_04900.
- 3 H(+) + dethiobiotin(1-) + ADP + phosphate <=> 7,8-diaminononanoate cation + CO(2) + ATP in the intracellular. 7,8-Diaminononanoate:carbon-dioxide cyclo-ligase (EC 6.3.3.3), encoded by PputUW4_04979.
- H(+) + L-alanine zwitterion + pimeloyl-CoA(5-) <=> 8-amino-7-oxononanoic acid zwitterion + CoA + CO(2) in the intracellular. 6-Carboxyhexanoyl-CoA:L-alanine C-carboxyhexanoyltransferase (decarboxylating) (EC 2.3.1.47), encoded by PputUW4_04982.
- 8-amino-7-oxononanoic acid zwitterion + S-adenosyl-L-methionine <=> 7,8-diaminononanoate cation + S-adenosyl-4-methylthio-2-oxobutanoate in the intracellular. S-Adenosyl-L-methionine:8-amino-7-oxononanoate aminotransferase (EC 2.6.1.62), encoded by PputUW4_05087.
- 8-amino-7-oxononanoic acid zwitterion + CO(2) + holo-[acyl-carrier protein] <=> Pimelyl-[acyl-carrier protein] + L-alanine zwitterion in the intracellular. RXN-11484.c (EC 2.3.1.47), encoded by PputUW4_04982.
- Pimelyl-[acyl-carrier protein] + methanol <=> Pimelyl-[acyl-carrier protein] methyl ester + H2O in the intracellular. pimelyl-[acyl-carrier protein] methyl ester hydrolase (EC 3.1.1.85), encoded by PputUW4_04981.
- H(+) + NADPH + Enoylpimeloyl-[acp] methyl ester <=> Pimelyl-[acyl-carrier protein] methyl ester + NADP(+) in the intracellular. pimelyl-[acyl-carrier protein]-methyl-ester:NADP+ oxidoreductase (EC 1.3.1.10), encoded by PputUW4_02888.
- H(+) + NADPH + 3-Ketoglutaryl-[acp] methyl ester <=> NADP(+) + 3-Hydroxyglutaryl-[acp] methyl ester in the intracellular. 3-hydroxyglutaryl-[acp]-methyl-ester:NADP+ oxidoreductase (EC 1.1.1.100), encoded by PputUW4_00359 or PputUW4_00574 or PputUW4_01652 or PputUW4_02063 or PputUW4_02236 or PputUW4_02296 or PputUW4_03669 or PputUW4_04033 or PputUW4_04390.
- H2O + Enoylglutaryl-[acp] methyl ester <=> 3-Hydroxyglutaryl-[acp] methyl ester in the intracellular. 3-hydroxyglutaryl-[acp]-methyl-ester hydro-lyase (EC 4.2.1.59), encoded by PputUW4_01099.
- H(+) + NADPH + Enoylglutaryl-[acp] methyl ester <=> NADP(+) + Glutaryl-[acp] methyl ester in the intracellular. glutaryl-[acp]-methyl-ester:NADP+ oxidoreductase (EC 1.3.1.10), encoded by PputUW4_02888.
- CO(2) + holo-[acyl-carrier protein] + 3-Ketopimeloyl-[acp] methyl ester <=> carboxyacetyl-[acyl-carrier protein] + Glutaryl-[acp] methyl ester in the intracellular. glutaryl-[acp]-methyl-ester:malonyl-[acyl-carrier protein] C-acyltransferase (decarboxylating) (EC 2.3.1.179, 2.3.1.41), encoded by PputUW4_00361 or PputUW4_04100 or PputUW4_00358 or PputUW4_01383 or PputUW4_04031.
- H(+) + S-adenosyl-L-homocysteine + Malonyl-[acp] methyl ester <=> S-adenosyl-L-methionine + carboxyacetyl-[acyl-carrier protein] in the intracellular. S-adenosyl-L-methionine:malonyl-CoA O-methyltransferase (EC 2.1.1.197), encoded by PputUW4_04980.
- 2 H(+) + dethiobiotin(1-) + 2 S-adenosyl-L-methionine + 2 e(-) + a sulfur acceptor <=> biotin + 2 5'-deoxyadenosine + 2 L-methionine zwitterion in the intracellular. dethiobiotin:sulfur sulfurtransferase (EC 2.8.1.6), encoded by PputUW4_04983.
- CO(2) + holo-[acyl-carrier protein] + 3-Ketoglutaryl-[acp] methyl ester <=> carboxyacetyl-[acyl-carrier protein] + Malonyl-[acp] methyl ester in the intracellular. malonyl-[acyl-carrier protein]-methyl-ester:malonyl-[acyl-carrier protein] C-acyltransferase (EC 2.3.1.179, 2.3.1.41), encoded by PputUW4_00361 or PputUW4_04100 or PputUW4_00358 or PputUW4_01383 or PputUW4_04031.
- H(+) + NADPH + 3-Ketopimeloyl-[acp] methyl ester <=> NADP(+) + 3-Hydroxypimeloyl-[acp] methyl ester in the intracellular. 3-hydroxypimeloyl-[acp]-methyl-ester:NADP+ oxidoreductase (EC 1.1.1.100), encoded by PputUW4_00359 or PputUW4_00574 or PputUW4_01652 or PputUW4_02063 or PputUW4_02236 or PputUW4_02296 or PputUW4_03669 or PputUW4_04033 or PputUW4_04390.
- H2O + Enoylpimeloyl-[acp] methyl ester <=> 3-Hydroxypimeloyl-[acp] methyl ester in the intracellular. 3-hydroxypimeloyl-[acp]-methyl-ester hydro-lyase (EC 4.2.1.59), encoded by PputUW4_01099.